Metabolic pathways - Littorina saxatilis (part 2 of 9)
KEGG pathway lsax01100
Organism: Littorina saxatilis (Eukaryotes > Animals > other Protostomes > Mollusks)
The steps and any description are KEGG's general ones. This genome's genes are matched to them by orthology.
Only part of this genome's gene assignments is listed here.

De novo purine biosynthesis, PRPP + glutamine => IMP (module M00048, complete in this genome):
Step 5: 2-(Formamido)-N1-(5'-phosphoribosyl)acetamidine <=> Aminoimidazole ribotide. ATP + 2-(Formamido)-N1-(5'-phosphoribosyl)acetamidine <=> ADP + Orthophosphate + Aminoimidazole ribotide (R04208, EC 6.3.3.1). Catalysed by phosphoribosylamine--glycine ligase / phosphoribosylglycinamide formyltransferase / phosphoribosylformylglycinamidine cyclo-ligase: 138978624.
Step 6: Aminoimidazole ribotide <=> 5-Carboxyamino-1-(5-phospho-D-ribosyl)imidazole. Reaction R07404.
Step 7: 5-Carboxyamino-1-(5-phospho-D-ribosyl)imidazole <=> 1-(5-Phospho-D-ribosyl)-5-amino-4-imidazolecarboxylate. Reaction R07405.
- Alternative to steps 6-7: Aminoimidazole ribotide <=> 1-(5-Phospho-D-ribosyl)-5-amino-4-imidazolecarboxylate. 1-(5-Phospho-D-ribosyl)-5-amino-4-imidazolecarboxylate <=> Aminoimidazole ribotide + CO2 (R04209, EC 4.1.1.21). Catalysed by phosphoribosylaminoimidazole carboxylase / phosphoribosylaminoimidazole-succinocarboxamide synthase: 138968667.
Step 8: 1-(5-Phospho-D-ribosyl)-5-amino-4-imidazolecarboxylate <=> 1-(5'-Phosphoribosyl)-5-amino-4-(N-succinocarboxamide)-imidazole. ATP + 1-(5-Phospho-D-ribosyl)-5-amino-4-imidazolecarboxylate + L-Aspartate <=> ADP + Orthophosphate + 1-(5'-Phosphoribosyl)-5-amino-4-(N-succinocarboxamide)-imidazole (R04591, EC 6.3.2.6). Catalysed by phosphoribosylaminoimidazole carboxylase / phosphoribosylaminoimidazole-succinocarboxamide synthase: 138968667.
Step 9: 1-(5'-Phosphoribosyl)-5-amino-4-(N-succinocarboxamide)-imidazole <=> 1-(5'-Phosphoribosyl)-5-amino-4-imidazolecarboxamide. 1-(5'-Phosphoribosyl)-5-amino-4-(N-succinocarboxamide)-imidazole <=> Fumarate + 1-(5'-Phosphoribosyl)-5-amino-4-imidazolecarboxamide (R04559, EC 4.3.2.2). Catalysed by adenylosuccinate lyase: 138960306.
Step 10: 1-(5'-Phosphoribosyl)-5-amino-4-imidazolecarboxamide <=> 1-(5'-Phosphoribosyl)-5-formamido-4-imidazolecarboxamide. 10-Formyltetrahydrofolate + 1-(5'-Phosphoribosyl)-5-amino-4-imidazolecarboxamide <=> Tetrahydrofolate + 1-(5'-Phosphoribosyl)-5-formamido-4-imidazolecarboxamide (R04560, EC 2.1.2.3). Catalysed by phosphoribosylaminoimidazolecarboxamide formyltransferase / IMP cyclohydrolase: 138947867.
Step 11: 1-(5'-Phosphoribosyl)-5-formamido-4-imidazolecarboxamide <=> IMP. IMP + H2O <=> 1-(5'-Phosphoribosyl)-5-formamido-4-imidazolecarboxamide (R01127, EC 3.5.4.10). Catalysed by phosphoribosylaminoimidazolecarboxamide formyltransferase / IMP cyclohydrolase: 138947867.

Leucine degradation, leucine => acetoacetate + acetyl-CoA (module M00036, complete in this genome):
Step 1: L-Leucine <=> 4-Methyl-2-oxopentanoate. L-Leucine + 2-Oxoglutarate <=> 4-Methyl-2-oxopentanoate + L-Glutamate (R01090, EC 2.6.1.42). Catalysed by branched-chain amino acid aminotransferase: 138971810.
Step 2: 4-Methyl-2-oxopentanoate + Enzyme N6-(lipoyl)lysine => [Dihydrolipoyllysine-residue (2-methylpropanoyl)transferase] S-(3-methylbutanoyl)dihydrolipoyllysine. 4-Methyl-2-oxopentanoate + Thiamin diphosphate <=> 3-Methyl-1-hydroxybutyl-ThPP + CO2 (R07601, EC 1.2.4.4). Catalysed by 2-oxoisovalerate dehydrogenase E1 component subunit alpha: 138953722; 2-oxoisovalerate dehydrogenase E1 component subunit beta: 138962778. Then: 3-Methyl-1-hydroxybutyl-ThPP + Enzyme N6-(lipoyl)lysine <=> [Dihydrolipoyllysine-residue (2-methylpropanoyl)transferase] S-(3-methylbutanoyl)dihydrolipoyllysine + Thiamin diphosphate (R07602, EC 1.2.4.4). Catalysed by 2-oxoisovalerate dehydrogenase E1 component subunit alpha: 138953722; 2-oxoisovalerate dehydrogenase E1 component subunit beta: 138962778.
Step 3: [Dihydrolipoyllysine-residue (2-methylpropanoyl)transferase] S-(3-methylbutanoyl)dihydrolipoyllysine <=> 3-Methylbutanoyl-CoA + Enzyme N6-(dihydrolipoyl)lysine. 3-Methylbutanoyl-CoA + Enzyme N6-(dihydrolipoyl)lysine <=> CoA + [Dihydrolipoyllysine-residue (2-methylpropanoyl)transferase] S-(3-methylbutanoyl)dihydrolipoyllysine (R04097, EC 2.3.1.168). Catalysed by 2-oxoisovalerate dehydrogenase E2 component (dihydrolipoyl transacylase): 138966845.
Step 4: Enzyme N6-(dihydrolipoyl)lysine <=> Enzyme N6-(lipoyl)lysine. Enzyme N6-(dihydrolipoyl)lysine + NAD+ <=> Enzyme N6-(lipoyl)lysine + NADH + H+ (R07618, EC 1.8.1.4). Catalysed by dihydrolipoyl dehydrogenase: 138963912.
Step 5: From the product of step 3: 3-Methylbutanoyl-CoA <=> 3-Methylcrotonyl-CoA. 3-Methylbutanoyl-CoA + FAD <=> 3-Methylcrotonyl-CoA + FADH2 (R04095, EC 1.3.8.7). Catalysed by acyl-CoA dehydrogenase: 138949042.
Step 6: 3-Methylcrotonyl-CoA <=> 3-Methylglutaconyl-CoA. ATP + 3-Methylcrotonyl-CoA + HCO3- <=> ADP + Orthophosphate + 3-Methylglutaconyl-CoA (R04138, EC 6.4.1.4). Catalysed by 3-methylcrotonyl-CoA carboxylase alpha subunit: 138975363.
Step 7: 3-Methylglutaconyl-CoA <=> (S)-3-Hydroxy-3-methylglutaryl-CoA. (S)-3-Hydroxy-3-methylglutaryl-CoA <=> 3-Methylglutaconyl-CoA + H2O (R02085, EC 4.2.1.18). Catalysed by methylglutaconyl-CoA hydratase: 138964776.
Step 8: (S)-3-Hydroxy-3-methylglutaryl-CoA <=> Acetoacetate. (S)-3-Hydroxy-3-methylglutaryl-CoA <=> Acetyl-CoA + Acetoacetate (R01360, EC 4.1.3.4). Catalysed by hydroxymethylglutaryl-CoA lyase: 138979671.

Lysine degradation, lysine => saccharopine => acetoacetyl-CoA (module M00032, complete in this genome):
Step 1: L-Lysine <=> N6-(L-1,3-Dicarboxypropyl)-L-lysine. Reaction R00716.
Step 2: N6-(L-1,3-Dicarboxypropyl)-L-lysine <=> L-2-Aminoadipate 6-semialdehyde. Reaction R02313.
Step 3: L-2-Aminoadipate 6-semialdehyde <=> L-2-Aminoadipate. L-2-Aminoadipate 6-semialdehyde + NAD+ + H2O <=> L-2-Aminoadipate + NADH + H+ (R03102, EC 1.2.1.31). Catalysed by aldehyde dehydrogenase family 7 member A1: 138983552. Alternatively: L-2-Aminoadipate 6-semialdehyde + NADP+ + H2O <=> L-2-Aminoadipate + NADPH + H+ (R03103, EC 1.2.1.31). Catalysed by aldehyde dehydrogenase family 7 member A1: 138983552.
Step 4: L-2-Aminoadipate <=> 2-Oxoadipate. L-2-Aminoadipate + 2-Oxoglutarate <=> 2-Oxoadipate + L-Glutamate (R01939, EC 2.6.1.39). Catalysed by kynurenine/2-aminoadipate aminotransferase: 138966373.
Step 5: 2-Oxoadipate + Enzyme N6-(lipoyl)lysine => [Dihydrolipoyllysine-residue succinyltransferase] S-glutaryldihydrolipoyllysine. 2-Oxoadipate + Enzyme N6-(lipoyl)lysine <=> [Dihydrolipoyllysine-residue succinyltransferase] S-glutaryldihydrolipoyllysine + CO2 (R01940, EC 1.2.4.-). Catalysed by 2-oxoadipate dehydrogenase E1 component: 138953132. Alternatively: 2-Oxoadipate + Thiamin diphosphate <=> 4-Carboxy-1-hydroxybutyryl-ThPP + CO2 (R13166, EC 1.2.4.-). Catalysed by 2-oxoadipate dehydrogenase E1 component: 138953132. Then: 4-Carboxy-1-hydroxybutyryl-ThPP + Enzyme N6-(lipoyl)lysine <=> [Dihydrolipoyllysine-residue succinyltransferase] S-glutaryldihydrolipoyllysine + Thiamin diphosphate (R13167, EC 1.2.4.-). Catalysed by 2-oxoadipate dehydrogenase E1 component: 138953132.
Step 6: [Dihydrolipoyllysine-residue succinyltransferase] S-glutaryldihydrolipoyllysine => Glutaryl-CoA. Glutaryl-CoA + Enzyme N6-(dihydrolipoyl)lysine <=> CoA + [Dihydrolipoyllysine-residue succinyltransferase] S-glutaryldihydrolipoyllysine (R02571, EC 2.3.1.61). Catalysed by 2-oxoglutarate dehydrogenase E2 component (dihydrolipoamide succinyltransferase): 138951639.
- Alternative to steps 5-6: 2-Oxoadipate <=> Glutaryl-CoA. 2-Oxoadipate + CoA + NAD+ <=> Glutaryl-CoA + CO2 + NADH + H+ (R01933, EC 1.2.1.-). Catalysed by dihydrolipoyl dehydrogenase: 138963912; 2-oxoglutarate dehydrogenase E2 component (dihydrolipoamide succinyltransferase): 138951639; 2-oxoadipate dehydrogenase E1 component: 138953132.
Step 7: New starting compound: Enzyme N6-(dihydrolipoyl)lysine <=> Enzyme N6-(lipoyl)lysine. Reaction R07618 (138963912), as in step 4 of module M00036.
Step 8: From the product of step 6: Glutaryl-CoA <=> Crotonoyl-CoA. Glutaryl-CoA + Electron-transferring flavoprotein <=> Crotonoyl-CoA + Reduced electron-transferring flavoprotein + CO2 (R02488, EC 1.3.8.6). Catalysed by glutaryl-CoA dehydrogenase: 138966272.
Step 9: Crotonoyl-CoA <=> (S)-3-Hydroxybutanoyl-CoA. Reaction R03026 (138951787, 138981449), as in step 26 of module M00087.
Step 10: (S)-3-Hydroxybutanoyl-CoA <=> Acetoacetyl-CoA. Reaction R01975 (138959314, 138981449), as in step 27 of module M00087.

Glycolysis (Embden-Meyerhof pathway), glucose => pyruvate (module M00001, complete in this genome):
Step 1: alpha-D-Glucose <=> alpha-D-Glucose 6-phosphate. ATP + alpha-D-Glucose <=> ADP + alpha-D-Glucose 6-phosphate (R01786, EC 2.7.1.1). Catalysed by hexokinase: 138956081, 138956583, 138956804, 138957157, 138972481, 138972483, 138972647, 138972649, 138972753, 138973581, 138974304, 138974434, 138974467, 138974742, 138981943.
Step 2: alpha-D-Glucose 6-phosphate <=> D-Fructose 6-phosphate. Reaction R13199 (138962108), as in step 9 of module M00004.
Step 3: D-Fructose 6-phosphate <=> D-Fructose 1,6-bisphosphate. ATP + D-Fructose 6-phosphate <=> ADP + D-Fructose 1,6-bisphosphate (R00756, EC 2.7.1.11). Catalysed by 6-phosphofructokinase 1: 138979885.
Step 4: D-Fructose 1,6-bisphosphate <=> Glycerone phosphate + D-Glyceraldehyde 3-phosphate. Reaction R01068.
Step 5: Glycerone phosphate <=> D-Glyceraldehyde 3-phosphate. D-Glyceraldehyde 3-phosphate <=> Glycerone phosphate (R01015, EC 5.3.1.1). Catalysed by triosephosphate isomerase (TIM): 138978226.
Step 6: D-Glyceraldehyde 3-phosphate <=> 3-Phospho-D-glyceroyl phosphate. D-Glyceraldehyde 3-phosphate + Orthophosphate + NAD+ <=> 3-Phospho-D-glyceroyl phosphate + NADH + H+ (R01061, EC 1.2.1.12). Catalysed by glyceraldehyde 3-phosphate dehydrogenase (phosphorylating): 138978160.
Step 7: 3-Phospho-D-glyceroyl phosphate <=> 3-Phospho-D-glycerate. ATP + 3-Phospho-D-glycerate <=> ADP + 3-Phospho-D-glyceroyl phosphate (R01512, EC 2.7.2.3). Catalysed by phosphoglycerate kinase: 138969167.
Step 8: 3-Phospho-D-glycerate <=> 2-Phospho-D-glycerate. 2-Phospho-D-glycerate <=> 3-Phospho-D-glycerate (R01518, EC 5.4.2.11). Catalysed by 2,3-bisphosphoglycerate-dependent phosphoglycerate mutase: 138981556.
Step 9: 2-Phospho-D-glycerate <=> Phosphoenolpyruvate. 2-Phospho-D-glycerate <=> Phosphoenolpyruvate + H2O (R00658, EC 4.2.1.11). Catalysed by enolase 4: 138982129.
Step 10: Phosphoenolpyruvate <=> Pyruvate. Reaction R00200.

Adenine ribonucleotide degradation, AMP => Urate (module M00958, complete in this genome):
Step 1: AMP <=> IMP. Reaction R00181.
Step 2: IMP <=> Inosine. IMP + H2O <=> Inosine + Orthophosphate (R01126, EC 3.1.3.5). Catalysed by 5'-nucleotidase: 138969002.
Step 3: From the substrate of step 1: AMP <=> Adenosine. AMP + H2O <=> Adenosine + Orthophosphate (R00183, EC 3.1.3.5). Catalysed by 5'-nucleotidase: 138969002.
Step 4: Adenosine <=> Inosine. Adenosine + H2O <=> Inosine + Ammonia (R01560, EC 3.5.4.4). Catalysed by adenosine deaminase: 138979796; purine-nucleoside/S-methyl-5'-thioadenosine phosphorylase / adenosine deaminase: 138957239; adenosine deaminase CECR1: 138974866.
Step 5: Inosine <=> Hypoxanthine. Inosine + Orthophosphate <=> Hypoxanthine + alpha-D-Ribose 1-phosphate (R01863, EC 2.4.2.1). Catalysed by purine-nucleoside/S-methyl-5'-thioadenosine phosphorylase / adenosine deaminase: 138957239.
Step 6: Hypoxanthine <=> Xanthine. Hypoxanthine + NAD+ + H2O <=> Xanthine + NADH + H+ (R01768, EC 1.17.1.4). Catalysed by xanthine dehydrogenase/oxidase: 138952481, 138952490, 138952520, 138970184, 138971100. Alternatively: Hypoxanthine + Oxygen + H2O <=> Xanthine + Hydrogen peroxide (R01769, EC 1.17.3.2). Catalysed by xanthine dehydrogenase/oxidase: 138952481, 138952490, 138952520, 138970184, 138971100.
Step 7: Xanthine <=> Urate. Xanthine + NAD+ + H2O <=> Urate + NADH + H+ (R02103, EC 1.17.1.4). Catalysed by xanthine dehydrogenase/oxidase: 138952481, 138952490, 138952520, 138970184, 138971100. Alternatively: Xanthine + H2O + Oxygen <=> Urate + Hydrogen peroxide (R02107, EC 1.17.3.2). Catalysed by xanthine dehydrogenase/oxidase: 138952481, 138952490, 138952520, 138970184, 138971100.

Methionine salvage pathway (module M00034, complete in this genome):
Step 1: L-Methionine <=> S-Adenosyl-L-methionine. Reaction R00177.
Step 2: S-Adenosyl-L-methionine <=> S-Adenosylmethioninamine. S-Adenosyl-L-methionine + H+ <=> S-Adenosylmethioninamine + CO2 (R00178, EC 4.1.1.50). Catalysed by S-adenosylmethionine decarboxylase: 138962147.
Step 3: S-Adenosylmethioninamine <=> 5'-Methylthioadenosine. Reaction R01920.
Step 4: 5'-Methylthioadenosine <=> 5-Methylthio-D-ribose. Reaction R01401.
Step 5: 5-Methylthio-D-ribose <=> S-Methyl-5-thio-D-ribose 1-phosphate. Reaction R04143.
- Alternative to steps 4-5: 5'-Methylthioadenosine <=> S-Methyl-5-thio-D-ribose 1-phosphate. 5'-Methylthioadenosine + Orthophosphate <=> Adenine + S-Methyl-5-thio-D-ribose 1-phosphate (R01402, EC 2.4.2.28). Catalysed by 5'-methylthioadenosine phosphorylase: 138966423; purine-nucleoside/S-methyl-5'-thioadenosine phosphorylase / adenosine deaminase: 138957239.
Step 6: S-Methyl-5-thio-D-ribose 1-phosphate <=> S-Methyl-5-thio-D-ribulose 1-phosphate (R04420, EC 5.3.1.23). Catalysed by methylthioribose-1-phosphate isomerase: 138967395.
Step 7: S-Methyl-5-thio-D-ribulose 1-phosphate <=> 2,3-Diketo-5-methylthiopentyl-1-phosphate. S-Methyl-5-thio-D-ribulose 1-phosphate <=> 2,3-Diketo-5-methylthiopentyl-1-phosphate + H2O (R07392, EC 4.2.1.109). Catalysed by methylthioribulose-1-phosphate dehydratase: 138971500.
Step 8: 2,3-Diketo-5-methylthiopentyl-1-phosphate <=> 2-Hydroxy-3-keto-5-methylthiopentenyl-1-phosphate. Reaction R07393.
Step 9: 2-Hydroxy-3-keto-5-methylthiopentenyl-1-phosphate <=> 1,2-Dihydroxy-5-(methylthio)pent-1-en-3-one. Reaction R07394.
- Alternative to steps 8-9: 2,3-Diketo-5-methylthiopentyl-1-phosphate <=> 1,2-Dihydroxy-5-(methylthio)pent-1-en-3-one. 2,3-Diketo-5-methylthiopentyl-1-phosphate + H2O <=> 1,2-Dihydroxy-5-(methylthio)pent-1-en-3-one + Orthophosphate (R07395, EC 3.1.3.77). Catalysed by enolase-phosphatase E1: 138952616.
Step 10: 1,2-Dihydroxy-5-(methylthio)pent-1-en-3-one <=> 4-Methylthio-2-oxobutanoic acid. 1,2-Dihydroxy-5-(methylthio)pent-1-en-3-one + Oxygen <=> 4-Methylthio-2-oxobutanoic acid + Formate (R07364, EC 1.13.11.54). Catalysed by 1,2-dihydroxy-3-keto-5-methylthiopentene dioxygenase: 138980391.
Step 11: 4-Methylthio-2-oxobutanoic acid <=> L-Methionine. 4-Methylthio-2-oxobutanoic acid + L-Glutamate <=> L-Methionine + 2-Oxoglutarate (R07396, EC 2.6.1.5). Catalysed by tyrosine aminotransferase: 138966659.

Heme biosynthesis, animals and fungi, glycine => heme (module M00868, complete in this genome):
Step 1: Glycine <=> 5-Aminolevulinate. Succinyl-CoA + Glycine <=> 5-Aminolevulinate + CoA + CO2 (R00830, EC 2.3.1.37). Catalysed by 5-aminolevulinate synthase: 138964460.
Step 2: 5-Aminolevulinate <=> Porphobilinogen. 2 5-Aminolevulinate <=> Porphobilinogen + 2 H2O (R00036, EC 4.2.1.24). Catalysed by porphobilinogen synthase: 138948887.
Step 3: Porphobilinogen <=> Hydroxymethylbilane. Reaction R00084.
Step 4: Hydroxymethylbilane <=> Uroporphyrinogen III. Hydroxymethylbilane <=> Uroporphyrinogen III + H2O (R03165, EC 4.2.1.75). Catalysed by uroporphyrinogen-III synthase: 138981309.
Step 5: Uroporphyrinogen III <=> Coproporphyrinogen III. Uroporphyrinogen III <=> Coproporphyrinogen III + 4 CO2 (R03197, EC 4.1.1.37). Catalysed by uroporphyrinogen decarboxylase: 138966169.
Step 6: Coproporphyrinogen III <=> Protoporphyrinogen IX. Coproporphyrinogen III + Oxygen <=> Protoporphyrinogen IX + 2 CO2 + 2 H2O (R03220, EC 1.3.3.3). Catalysed by coproporphyrinogen III oxidase: 138961660.
Step 7: Protoporphyrinogen IX <=> Protoporphyrin. Protoporphyrinogen IX + 3 Oxygen <=> Protoporphyrin + 3 Hydrogen peroxide (R03222, EC 1.3.3.4). Catalysed by protoporphyrinogen/coproporphyrinogen III oxidase: 138983849.
Step 8: Protoporphyrin <=> Heme. Protoporphyrin + Fe2+ <=> Heme + 2 H+ (R00310, EC 4.98.1.1). Catalysed by protoporphyrin/coproporphyrin ferrochelatase: 138950827.

Ubiquinone biosynthesis, eukaryotes, 4-hydroxybenzoate + polyprenyl-PP => ubiquinone (module M00128, complete in this genome):
Step 1: 4-Hydroxybenzoate + all-trans-Polyprenyl diphosphate <=> 4-Hydroxy-3-polyprenylbenzoate. Reaction R05000.
Step 2: 4-Hydroxy-3-polyprenylbenzoate <=> 3,4-Dihydroxy-5-polyprenylbenzoate. 4-Hydroxy-3-polyprenylbenzoate + 2 Reduced [2Fe-2S] ferredoxin + Oxygen + 2 H+ <=> 3,4-Dihydroxy-5-polyprenylbenzoate + 2 Oxidized [2Fe-2S] ferredoxin + H2O (R08770, EC 1.14.15.45). Catalysed by 4-hydroxy-3-polyprenylbenzoate 5-hydroxylase / 2-methoxy-6-polyprenylphenol 4-hydroxylase: 138952447.
Step 3: 3,4-Dihydroxy-5-polyprenylbenzoate <=> 3-Methoxy-4-hydroxy-5-polyprenylbenzoate. 3,4-Dihydroxy-5-polyprenylbenzoate + S-Adenosyl-L-methionine <=> 3-Methoxy-4-hydroxy-5-polyprenylbenzoate + S-Adenosyl-L-homocysteine (R08771, EC 2.1.1.114). Catalysed by polyprenyldihydroxybenzoate methyltransferase / 3-demethylubiquinol 3-O-methyltransferase: 138962301.
Step 4: 3-Methoxy-4-hydroxy-5-polyprenylbenzoate <=> 2-Polyprenyl-6-methoxyphenol. 3-Methoxy-4-hydroxy-5-polyprenylbenzoate <=> 2-Polyprenyl-6-methoxyphenol + CO2 (R08772, EC 4.1.1.130). Catalysed by 4-hydroxy-3-methoxy-5-polyprenylbenzoate decarboxylase: 138948624.
Step 5: 2-Polyprenyl-6-methoxyphenol <=> 2-Methoxy-6-all-trans-polyprenyl-1,4-benzoquinol. 2-Polyprenyl-6-methoxyphenol + 2 Reduced [2Fe-2S] ferredoxin + Oxygen + 2 H+ <=> 2-Methoxy-6-all-trans-polyprenyl-1,4-benzoquinol + 2 Oxidized [2Fe-2S] ferredoxin + H2O (R13426, EC 1.14.15.46). Catalysed by 4-hydroxy-3-polyprenylbenzoate 5-hydroxylase / 2-methoxy-6-polyprenylphenol 4-hydroxylase: 138952447.
Step 6: 2-Methoxy-6-all-trans-polyprenyl-1,4-benzoquinol <=> 5-Methoxy-2-methyl-3-(all-trans-polyprenyl)benzene-1,4-diol. S-Adenosyl-L-methionine + 2-Methoxy-6-all-trans-polyprenyl-1,4-benzoquinol <=> S-Adenosyl-L-homocysteine + 5-Methoxy-2-methyl-3-(all-trans-polyprenyl)benzene-1,4-diol (R09737, EC 2.1.1.201). Catalysed by 2-methoxy-6-polyprenyl-1,4-benzoquinol methylase: 138976631.
Step 7: 5-Methoxy-2-methyl-3-(all-trans-polyprenyl)benzene-1,4-diol => 2-Polyprenyl-3-methyl-6-methoxy-1,4-benzoquinone. Reaction R13456.
Step 8: 2-Polyprenyl-3-methyl-6-methoxy-1,4-benzoquinone <=> 2-Polyprenyl-3-methyl-5-hydroxy-6-methoxy-1,4-benzoquinone. 2-Polyprenyl-3-methyl-6-methoxy-1,4-benzoquinone + NADH + Oxygen <=> 2-Polyprenyl-3-methyl-5-hydroxy-6-methoxy-1,4-benzoquinone + NAD+ + H2O (R13408, EC 1.14.13.253). Catalysed by 3-demethoxyubiquinone 3-hydroxylase (NADH): 138959479.
Step 9: 2-Polyprenyl-3-methyl-5-hydroxy-6-methoxy-1,4-benzoquinone <=> Ubiquinone. 2-Polyprenyl-3-methyl-5-hydroxy-6-methoxy-1,4-benzoquinone + S-Adenosyl-L-methionine <=> Ubiquinone + S-Adenosyl-L-homocysteine (R08781, EC 2.1.1.64). Catalysed by polyprenyldihydroxybenzoate methyltransferase / 3-demethylubiquinol 3-O-methyltransferase: 138962301.

Citrate cycle, second carbon oxidation, 2-oxoglutarate => oxaloacetate (module M00011, complete in this genome):
Step 1: 2-Oxoglutarate + Enzyme N6-(lipoyl)lysine => [Dihydrolipoyllysine-residue succinyltransferase] S-succinyldihydrolipoyllysine. 2-Oxoglutarate + Thiamin diphosphate <=> 3-Carboxy-1-hydroxypropyl-ThPP + CO2 (R00621, EC 1.2.4.2). Catalysed by 2-oxoglutarate dehydrogenase E1 component: 138959321. Then: 3-Carboxy-1-hydroxypropyl-ThPP + Enzyme N6-(lipoyl)lysine <=> [Dihydrolipoyllysine-residue succinyltransferase] S-succinyldihydrolipoyllysine + Thiamin diphosphate (R03316, EC 1.2.4.2). Catalysed by 2-oxoglutarate dehydrogenase E1 component: 138959321. Alternatively: 2-Oxoglutarate + Enzyme N6-(lipoyl)lysine <=> [Dihydrolipoyllysine-residue succinyltransferase] S-succinyldihydrolipoyllysine + CO2 (R01700, EC 1.2.4.2). Catalysed by 2-oxoglutarate dehydrogenase E1 component: 138959321.
Step 2: [Dihydrolipoyllysine-residue succinyltransferase] S-succinyldihydrolipoyllysine => Succinyl-CoA + Enzyme N6-(dihydrolipoyl)lysine. Succinyl-CoA + Enzyme N6-(dihydrolipoyl)lysine <=> CoA + [Dihydrolipoyllysine-residue succinyltransferase] S-succinyldihydrolipoyllysine (R02570, EC 2.3.1.61). Catalysed by 2-oxoglutarate dehydrogenase E2 component (dihydrolipoamide succinyltransferase): 138951639.
Step 3: Enzyme N6-(dihydrolipoyl)lysine <=> Enzyme N6-(lipoyl)lysine. Reaction R07618 (138963912), as in step 4 of module M00036.
Step 4: Succinyl-CoA <=> Succinate. GTP + Succinate + CoA <=> GDP + Orthophosphate + Succinyl-CoA (R00432, EC 6.2.1.4). Catalysed by succinyl-CoA synthetase alpha subunit: 138981816. Alternatively: ITP + Succinate + CoA <=> IDP + Orthophosphate + Succinyl-CoA (R00727, EC 6.2.1.4). Catalysed by succinyl-CoA synthetase alpha subunit: 138981816.
Step 5: Succinate <=> Fumarate. Quinone + Succinate <=> Hydroquinone + Fumarate (R02164, EC 1.3.5.1). Catalysed by succinate dehydrogenase (ubiquinone) flavoprotein subunit: 138980577; succinate dehydrogenase (ubiquinone) iron-sulfur subunit: 138977913; succinate dehydrogenase (ubiquinone) cytochrome b560 subunit: 138973651; succinate dehydrogenase (ubiquinone) membrane anchor subunit: 138981953.
Step 6: Fumarate <=> (S)-Malate. (S)-Malate <=> Fumarate + H2O (R01082, EC 4.2.1.2). Catalysed by fumarate hydratase, class I: 138978134; fumarate hydratase, class II: 138952839.
Step 7: (S)-Malate <=> Oxaloacetate. (S)-Malate + NAD+ <=> Oxaloacetate + NADH + H+ (R00342, EC 1.1.1.37). Catalysed by malate dehydrogenase: 138953935; malate dehydrogenase: 138976825.

C5 isoprenoid biosynthesis, mevalonate pathway (module M00095, complete in this genome):
Step 1: Acetyl-CoA <=> Acetoacetyl-CoA. Reaction R00238 (138971032, 138966420, 138981440), as in step 28 of module M00087.
Step 2: Acetoacetyl-CoA + Acetyl-CoA <=> (S)-3-Hydroxy-3-methylglutaryl-CoA. (S)-3-Hydroxy-3-methylglutaryl-CoA + CoA <=> Acetyl-CoA + H2O + Acetoacetyl-CoA (R01978, EC 2.3.3.10). Catalysed by hydroxymethylglutaryl-CoA synthase: 138966980.
Step 3: (S)-3-Hydroxy-3-methylglutaryl-CoA <=> (R)-Mevalonate. Reaction R02082.
Step 4: (R)-Mevalonate <=> (R)-5-Phosphomevalonate. ATP + (R)-Mevalonate <=> ADP + (R)-5-Phosphomevalonate (R02245, EC 2.7.1.36). Catalysed by mevalonate kinase: 138975124.
Step 5: (R)-5-Phosphomevalonate <=> (R)-5-Diphosphomevalonate. ATP + (R)-5-Phosphomevalonate <=> ADP + (R)-5-Diphosphomevalonate (R03245, EC 2.7.4.2). Catalysed by phosphomevalonate kinase: 138979809.
Step 6: (R)-5-Diphosphomevalonate <=> Isopentenyl diphosphate. ATP + (R)-5-Diphosphomevalonate <=> ADP + Orthophosphate + Isopentenyl diphosphate + CO2 (R01121, EC 4.1.1.33). Catalysed by diphosphomevalonate decarboxylase: 138968102.
Step 7: Isopentenyl diphosphate <=> Dimethylallyl diphosphate (R01123, EC 5.3.3.2). Catalysed by isopentenyl-diphosphate Delta-isomerase: 138981367.

Tetrahydrobiopterin biosynthesis, GTP => BH4 (module M00842, complete in this genome):
Step 1: GTP <=> Formamidopyrimidine nucleoside triphosphate. GTP + H2O <=> Formamidopyrimidine nucleoside triphosphate (R00428, EC 3.5.4.16). Catalysed by GTP cyclohydrolase IA: 138953740.
Step 2: Formamidopyrimidine nucleoside triphosphate <=> 2,5-Diaminopyrimidine nucleoside triphosphate. Formamidopyrimidine nucleoside triphosphate + H2O <=> 2,5-Diaminopyrimidine nucleoside triphosphate + Formate (R05046, EC 3.5.4.16). Catalysed by GTP cyclohydrolase IA: 138953740.
Step 3: 2,5-Diaminopyrimidine nucleoside triphosphate <=> 2,5-Diamino-6-(5'-triphosphoryl-3',4'-trihydroxy-2'-oxopentyl)-amino-4-oxopyrimidine (R05048, EC 3.5.4.16). Catalysed by GTP cyclohydrolase IA: 138953740.
Step 4: 2,5-Diamino-6-(5'-triphosphoryl-3',4'-trihydroxy-2'-oxopentyl)-amino-4-oxopyrimidine <=> 7,8-Dihydroneopterin 3'-triphosphate. 7,8-Dihydroneopterin 3'-triphosphate + H2O <=> 2,5-Diamino-6-(5'-triphosphoryl-3',4'-trihydroxy-2'-oxopentyl)-amino-4-oxopyrimidine (R04639, EC 3.5.4.16). Catalysed by GTP cyclohydrolase IA: 138953740.
Step 5: 7,8-Dihydroneopterin 3'-triphosphate <=> 6-Pyruvoyltetrahydropterin. 7,8-Dihydroneopterin 3'-triphosphate <=> 6-Pyruvoyltetrahydropterin + Triphosphate (R04286, EC 4.2.3.12). Catalysed by 6-pyruvoyltetrahydropterin/6-carboxytetrahydropterin synthase: 138981025.
Step 6: 6-Pyruvoyltetrahydropterin <=> Tetrahydrobiopterin. Tetrahydrobiopterin + 2 NADP+ <=> 6-Pyruvoyltetrahydropterin + 2 NADPH + 2 H+ (R08208, EC 1.1.1.153). Catalysed by sepiapterin reductase: 138982699.

NAD biosynthesis, tryptophan => quinolinate => NAD (module M00912, complete in this genome):
Step 1: L-Tryptophan <=> L-Formylkynurenine. L-Tryptophan + Oxygen <=> L-Formylkynurenine (R00678, EC 1.13.11.52). Catalysed by indoleamine 2,3-dioxygenase: 138958242.
Step 2: L-Formylkynurenine <=> L-Kynurenine. Reaction R01959.
Step 3: L-Kynurenine <=> 3-Hydroxy-L-kynurenine. Reaction R01960.
Step 4: 3-Hydroxy-L-kynurenine <=> 3-Hydroxyanthranilate. 3-Hydroxy-L-kynurenine + H2O <=> 3-Hydroxyanthranilate + L-Alanine (R02668, EC 3.7.1.3). Catalysed by kynureninase: 138979719.
Step 5: 3-Hydroxyanthranilate <=> 2-Amino-3-carboxymuconate semialdehyde. 3-Hydroxyanthranilate + Oxygen <=> 2-Amino-3-carboxymuconate semialdehyde (R02665, EC 1.13.11.6). Catalysed by 3-hydroxyanthranilate 3,4-dioxygenase: 138953926.
Step 6: 2-Amino-3-carboxymuconate semialdehyde <=> Quinolinate. Quinolinate + H2O <=> 2-Amino-3-carboxymuconate semialdehyde (R04293). Non-enzymatic.
Step 7: Quinolinate <=> Nicotinate D-ribonucleotide. Nicotinate D-ribonucleotide + Diphosphate + CO2 <=> Quinolinate + 5-Phospho-alpha-D-ribose 1-diphosphate (R03348, EC 2.4.2.19). Catalysed by nicotinate-nucleotide pyrophosphorylase (carboxylating): 138976233.
Step 8: Nicotinate D-ribonucleotide <=> Deamino-NAD+. ATP + Nicotinate D-ribonucleotide <=> Diphosphate + Deamino-NAD+ (R03005, EC 2.7.7.1, 2.7.7.18). Catalysed by nicotinamide mononucleotide adenylyltransferase: 138981079.
Step 9: Deamino-NAD+ <=> NAD+. ATP + Deamino-NAD+ + L-Glutamine + H2O <=> AMP + Diphosphate + NAD+ + L-Glutamate (R00257, EC 6.3.5.1). Catalysed by NAD+ synthase (glutamine-hydrolysing): 138962383.

Urea cycle (module M00029, complete in this genome):
Step 1: Ammonia <=> Carbamoyl phosphate. 2 ATP + Ammonia + CO2 + H2O <=> 2 ADP + Orthophosphate + Carbamoyl phosphate (R00149, EC 6.3.4.16). Catalysed by carbamoyl-phosphate synthase (ammonia): 138959938.
Step 2: Carbamoyl phosphate + L-Ornithine <=> L-Citrulline. Carbamoyl phosphate + L-Ornithine <=> Orthophosphate + L-Citrulline (R01398, EC 2.1.3.3). Catalysed by ornithine carbamoyltransferase: 138962738.
Step 3: L-Citrulline + L-Aspartate <=> N-(L-Arginino)succinate. ATP + L-Citrulline + L-Aspartate <=> AMP + Diphosphate + N-(L-Arginino)succinate (R01954, EC 6.3.4.5). Catalysed by argininosuccinate synthase: 138948822.
Step 4: N-(L-Arginino)succinate <=> L-Arginine + Fumarate. N-(L-Arginino)succinate <=> Fumarate + L-Arginine (R01086, EC 4.3.2.1). Catalysed by argininosuccinate lyase: 138975711.
Step 5: L-Arginine <=> L-Ornithine + Urea. L-Arginine + H2O <=> L-Ornithine + Urea (R00551, EC 3.5.3.1). Catalysed by arginase: 138952459.

Guanine ribonucleotide biosynthesis, IMP => GDP,GTP (module M00050, complete in this genome):
Step 1: IMP <=> Xanthosine 5'-phosphate. IMP + NAD+ + H2O <=> Xanthosine 5'-phosphate + NADH + H+ (R01130, EC 1.1.1.205). Catalysed by IMP dehydrogenase: 138965304.
Step 2: Xanthosine 5'-phosphate <=> GMP. ATP + Xanthosine 5'-phosphate + Ammonia <=> AMP + Diphosphate + GMP (R01230, EC 6.3.5.2). Catalysed by GMP synthase (glutamine-hydrolysing): 138978307. Alternatively: ATP + Xanthosine 5'-phosphate + L-Glutamine + H2O <=> AMP + Diphosphate + GMP + L-Glutamate (R01231, EC 6.3.5.2). Catalysed by GMP synthase (glutamine-hydrolysing): 138978307.
Step 3: GMP <=> GDP. ATP + GMP <=> ADP + GDP (R00332, EC 2.7.4.8). Catalysed by guanylate kinase: 138959039.
Step 4: GDP <=> GTP. ATP + GDP <=> ADP + GTP (R00330, EC 2.7.4.6). Catalysed by adenylate/nucleoside-diphosphate kinase: 138962054.

Pyrimidine ribonucleotide biosynthesis, UMP => UDP/UTP,CDP/CTP (module M00052, complete in this genome):
Step 1: UMP <=> UDP. ATP + UMP <=> ADP + UDP (R00158, EC 2.7.4.14). Catalysed by UMP-CMP kinase: 138967569.
Step 2: UDP <=> UTP. ATP + UDP <=> ADP + UTP (R00156, EC 2.7.4.6). Catalysed by adenylate/nucleoside-diphosphate kinase: 138962054.
Step 3: UTP <=> CTP. ATP + UTP + Ammonia <=> ADP + Orthophosphate + CTP (R00571, EC 6.3.4.2). Catalysed by CTP synthase: 138963262. Alternatively: ATP + UTP + L-Glutamine + H2O <=> ADP + Orthophosphate + CTP + L-Glutamate (R00573, EC 6.3.4.2). Catalysed by CTP synthase: 138963262.
Step 4: CTP <=> CDP. ATP + CDP <=> ADP + CTP (R00570, EC 2.7.4.6). Catalysed by adenylate/nucleoside-diphosphate kinase: 138962054.

Tryptophan metabolism, tryptophan => kynurenine => 2-aminomuconate (module M00038, complete in this genome):
Step 1: L-Tryptophan <=> L-Formylkynurenine. Reaction R00678 (138958242), as in step 1 of module M00912.
Step 2: L-Formylkynurenine <=> L-Kynurenine. Reaction R01959.
Step 3: L-Kynurenine <=> 3-Hydroxy-L-kynurenine. Reaction R01960.
Step 4: 3-Hydroxy-L-kynurenine <=> 3-Hydroxyanthranilate. Reaction R02668 (138979719), as in step 4 of module M00912.
Step 5: 3-Hydroxyanthranilate <=> 2-Amino-3-carboxymuconate semialdehyde. Reaction R02665 (138953926), as in step 5 of module M00912.
Step 6: 2-Amino-3-carboxymuconate semialdehyde <=> 2-Aminomuconate semialdehyde. 2-Amino-3-carboxymuconate semialdehyde <=> 2-Aminomuconate semialdehyde + CO2 (R04323, EC 4.1.1.45). Catalysed by aminocarboxymuconate-semialdehyde decarboxylase: 138981528.
Step 7: 2-Aminomuconate semialdehyde <=> 2-Aminomuconate. 2-Aminomuconate semialdehyde + NAD+ + H2O <=> 2-Aminomuconate + H+ + NADH (R03889, EC 1.2.1.32). Catalysed by aminomuconate-semialdehyde dehydrogenase: 138979493.

Citrate cycle, first carbon oxidation, oxaloacetate => 2-oxoglutarate (module M00010, complete in this genome):
Step 1: Oxaloacetate + Acetyl-CoA <=> Citrate. Citrate + CoA <=> Acetyl-CoA + H2O + Oxaloacetate (R00351, EC 2.3.3.1). Catalysed by citrate synthase: 138982596.
Step 2: Citrate <=> Isocitrate. Reaction R01325 then R01900 or R01324.
Step 3: Isocitrate <=> 2-Oxoglutarate. Isocitrate + NADP+ <=> Oxalosuccinate + NADPH + H+ (R01899, EC 1.1.1.42). Catalysed by isocitrate dehydrogenase: 138970789. Then: Oxalosuccinate <=> 2-Oxoglutarate + CO2 (R00268, EC 1.1.1.42). Catalysed by isocitrate dehydrogenase: 138970789. Alternatively: Isocitrate + NADP+ <=> 2-Oxoglutarate + CO2 + NADPH + H+ (R00267, EC 1.1.1.42). Catalysed by isocitrate dehydrogenase: 138970789. Alternatively: Isocitrate + NAD+ <=> 2-Oxoglutarate + CO2 + NADH + H+ (R00709, EC 1.1.1.41). Catalysed by isocitrate dehydrogenase (NAD+): 138949492.

Coenzyme A biosynthesis, pantothenate => CoA (module M00120, complete in this genome):
Step 1: Pantothenate <=> D-4'-Phosphopantothenate. ATP + Pantothenate <=> ADP + D-4'-Phosphopantothenate (R03018, EC 2.7.1.33). Catalysed by type II pantothenate kinase: 138981812.
Step 2: D-4'-Phosphopantothenate <=> (R)-4'-Phosphopantothenoyl-L-cysteine. ATP + D-4'-Phosphopantothenate + L-Cysteine <=> AMP + Diphosphate + (R)-4'-Phosphopantothenoyl-L-cysteine (R04230, EC 6.3.2.51). Catalysed by phosphopantothenate---cysteine ligase (ATP): 138947224.
Step 3: (R)-4'-Phosphopantothenoyl-L-cysteine <=> Pantetheine 4'-phosphate. (R)-4'-Phosphopantothenoyl-L-cysteine <=> Pantetheine 4'-phosphate + CO2 (R03269, EC 4.1.1.36). Catalysed by phosphopantothenoylcysteine decarboxylase: 138974442.
Step 4: Pantetheine 4'-phosphate <=> Dephospho-CoA. ATP + Pantetheine 4'-phosphate <=> Diphosphate + Dephospho-CoA (R03035, EC 2.7.7.3). Catalysed by phosphopantetheine adenylyltransferase / dephospho-CoA kinase: 138981492.
Step 5: Dephospho-CoA <=> CoA. ATP + Dephospho-CoA <=> ADP + CoA (R00130, EC 2.7.1.24). Catalysed by phosphopantetheine adenylyltransferase / dephospho-CoA kinase: 138981492.

N-glycan precursor trimming (module M00073, complete in this genome):
Step 1: (Glc)3 (GlcNAc)2 (Man)9 (Asn)1 <=> (Glc)2 (GlcNAc)2 (Man)9 (Asn)1. H2O + G00009 <=> beta-D-Glucose + G00171 (R05979, EC 3.2.1.106). Catalysed by mannosyl-oligosaccharide glucosidase: 138981202.
Step 2: (Glc)2 (GlcNAc)2 (Man)9 (Asn)1 <=> (Glc)1 (GlcNAc)2 (Man)9 (Asn)1. H2O + G00171 <=> D-Glucose + G00010 (R05980, EC 3.2.1.207). Catalysed by mannosyl-oligosaccharide alpha-1,3-glucosidase: 138953881.
Step 3: (Glc)1 (GlcNAc)2 (Man)9 (Asn)1 <=> (GlcNAc)2 (Man)9 (Asn)1. H2O + G00010 <=> D-Glucose + G00011 (R05981, EC 3.2.1.207). Catalysed by mannosyl-oligosaccharide alpha-1,3-glucosidase: 138953881.
Step 4: (GlcNAc)2 (Man)9 (Asn)1 <=> (GlcNAc)2 (Man)8 (Asn)1. H2O + G00011 <=> D-Mannose + G10694 (R06722, EC 3.2.1.209). Catalysed by endoplasmic reticulum Man9GlcNAc2 1,2-alpha-mannosidase: 138949362.
Step 5: (GlcNAc)2 (Man)8 (Asn)1 <=> (GlcNAc)2 (Man)5 (Asn)1. G10694 + 3 H2O <=> G00012 + 3 D-Mannose (R12479, EC 3.2.1.113). Catalysed by mannosyl-oligosaccharide alpha-1,2-mannosidase: 138961868.

Heparan sulfate degradation (module M00078, complete in this genome):
Step 1: Heparan sulfate <=> (GlcA)2 (GlcN)1 (GlcNAc)1 (LIdoA)1 (S)4. Heparan sulfate + H2O <=> Heparan sulfate + G13034 (R07811, EC 3.2.1.166). Catalysed by heparanase: 138953409, 138954970, 138978081, 138978082, 138979180.
Step 2: (GlcA)2 (GlcN)1 (GlcNAc)1 (LIdoA)1 (S)4 <=> (GlcA)2 (GlcN)1 (GlcNAc)1 (LIdoA)1 (S)3. Reaction R07812.
Step 3: (GlcA)2 (GlcN)1 (GlcNAc)1 (LIdoA)1 (S)3 <=> (GlcA)2 (GlcN)1 (GlcNAc)1 (S)3. G13035 + H2O <=> G13036 + L-Iduronic acid (R07813, EC 3.2.1.76). Catalysed by L-iduronidase: 138968782.
Step 4: (GlcA)2 (GlcN)1 (GlcNAc)1 (S)3 <=> (GlcA)2 (GlcN)1 (GlcNAc)1 (S)2. Reaction R07814.
